EMBL GEMs Leptotrichia wadei DSM 19758: Inorganic Ion Transport and Metabolism
Organism: Leptotrichia wadei DSM 19758
17 reactions and 12 genes.
The model file names no subsystems; reactions are grouped by the subsystem or pathway that their identifiers have in BiGG, VMH, KEGG or MetaCyc, so a group may be only a fragment of its pathway.

- Cadmium [periplasm] → Cadmium [cytosol]. Cadmium (+2) transport in via permease (no H+), no gene assigned.
- H+ [cytosol] + 2 Chloride [periplasm] → 2 Chloride [cytosol] + H+ [periplasm]. Chloride transport out via proton antiport (2:1) (periplasm), encoded by FVE73_RS07750.
- Cu2+ [periplasm] → Cu2+ [cytosol]. Copper transport in via permease (no H+), no gene assigned.
- ATP [cytosol] + H2O [cytosol] + Fe(III)hydroxamate [periplasm] → ADP [cytosol] + Fe(III)hydroxamate [cytosol] + H+ [cytosol] + Phosphate [cytosol]. Ferric-dicitrate transport via ABC system (periplasm), no gene assigned.
- 2 Fe(III)hydroxamate + Reduced riboflavin → 2 Fe2+ + 2 Fe(III)hydoxamate, unloaded + 2 H+ + Riboflavin in the cytosol. Fe(III)hydroxamate reductase, no gene assigned.
- Fe(III)hydoxamate, unloaded [cytosol] + H+ [periplasm] → H+ [cytosol] + Fe(III)hydoxamate, unloaded [periplasm]. Fe(III)hydroxamate unloaded secretion, no gene assigned.
- Fe(III)hydoxamate, unloaded [periplasm] + H+ [periplasm] → H+ [cytosol] + Fe(III)hydoxamate, unloaded [extracellular space]. Fe(III)hydroxamate unloaded secretion (extracellular), no gene assigned.
- Reduced riboflavin + 2 Ferrioxamine-B-fe → 2 Fe2+ + 2 H+ + Riboflavin + 2 Ferrioxamine-B in the cytosol. Ferrioxamine Fe III reduction and offloading, no gene assigned.
- H+ [periplasm] + Potassium [periplasm] → H+ [cytosol] + Potassium [cytosol]. Potassium transport in via proton symport (periplasm), encoded by trkA or (FVE73_RS08445 and trkA).
- ATP [cytosol] + H2O [cytosol] + Magnesium [periplasm] → ADP [cytosol] + H+ [cytosol] + Magnesium [cytosol] + Phosphate [cytosol]. Magnesium (Mg+2) ABC transporter (ubtake, periplasm) (EC 3.6.3.2), encoded by FVE73_RS03715 or mgtE.
- ATP [cytosol] + H2O [cytosol] + Molybdate [periplasm] → ADP [cytosol] + H+ [cytosol] + Molybdate [cytosol] + Phosphate [cytosol]. Molybdate transport via ABC system (periplasm) (EC 3.6.3.29), encoded by WP_018499667.1 and cysT and FVE73_RS08540 and FVE73_RS08565.
- Ammonium [periplasm] ⇌ Ammonium [cytosol]. Ammonia reversible transport (periplasm), encoded by FVE73_RS06510 (can also be spontaneous).
- ATP [cytosol] + H2O [cytosol] + Sulfate [periplasm] → ADP [cytosol] + H+ [cytosol] + Phosphate [cytosol] + Sulfate [cytosol]. Sulfate transport via ABC system (periplasm) (EC 3.6.3.25), encoded by WP_018499667.1 and cysT and FVE73_RS08540 and FVE73_RS08565.
- ATP [cytosol] + H2O [cytosol] + Thiosulfate [periplasm] → ADP [cytosol] + H+ [cytosol] + Phosphate [cytosol] + Thiosulfate [cytosol]. Thiosulfate transport via ABC system (periplasm) (EC 3.6.3.25), encoded by WP_018499667.1 and cysT and FVE73_RS08540 and FVE73_RS08565.
- ATP [cytosol] + H2O [cytosol] + Zinc [cytosol] → ADP [cytosol] + H+ [cytosol] + Phosphate [cytosol] + Zinc [periplasm]. Zinc (Zn+2) ABC transporter, efflux (periplasm) (EC 3.6.3.5), encoded by FVE73_RS03445.
- H+ [periplasm] + Nitrite [periplasm] ⇌ H+ [cytosol] + Nitrite [cytosol]. Nitrite transport in via proton symport, reversible (periplasm), encoded by FVE73_RS04965.
- Nitrite [cytosol] + Nitrate [periplasm] → Nitrate [cytosol] + Nitrite [periplasm]. Nitrate transport in via nitrite antiport (periplasm), no gene assigned.